One subsystem of GCA_001729785.1 (dienerlab/2026_strain_course), a genome-scale metabolic model of an organism or community that the file does not name: 40 reactions and 4 genes.

- H2O + TRHL -> 2 D-Glucose in the cytosol. alpha,alpha-Trehalose glucohydrolase (EC 3.2.1.28), encoded by CP017183_1_2524 or CP017183_1_4085.
- D-Glucose + ATP -> H+ + ADP + D-glucose-6-phosphate in the cytosol. ATP:D-glucose 6-phosphotransferase (EC 2.7.1.1, 2.7.1.2), encoded by CP017183_1_3029.
- D-Glucose + ITP -> H+ + D-glucose-6-phosphate + IDP in the cytosol. ITP:D-glucose 6-phosphotransferase (EC 2.7.1.1, 2.7.1.2), encoded by CP017183_1_3029.
- D-Glucose + dATP -> H+ + D-glucose-6-phosphate + dADP in the cytosol. dATP:D-glucose 6-phosphotransferase (EC 2.7.1.1, 2.7.1.2), encoded by CP017183_1_3029.
- ATP + D-Fructose -> H+ + ADP + D-fructose-6-phosphate in the cytosol. ATP:D-fructose 6-phosphotransferase (EC 2.7.1.1, 2.7.1.2), encoded by CP017183_1_2200 or CP017183_1_3029.
- D-Fructose + ITP -> H+ + IDP + D-fructose-6-phosphate in the cytosol. ITP:D-fructose 6-phosphotransferase (EC 2.7.1.1, 2.7.1.2), encoded by CP017183_1_3029.
- D-Fructose + dATP -> H+ + D-fructose-6-phosphate + dADP in the cytosol. dATP:D-fructose 6-phosphotransferase (EC 2.7.1.1, 2.7.1.2), encoded by CP017183_1_3029.
- ATP + D-Mannose -> H+ + ADP + D-mannose-6-phosphate in the cytosol. ATP:D-mannose 6-phosphotransferase (EC 2.7.1.1, 2.7.1.2), encoded by CP017183_1_3029.
- ITP + D-Mannose -> H+ + IDP + D-mannose-6-phosphate in the cytosol. ITP:D-mannose 6-phosphotransferase (EC 2.7.1.1, 2.7.1.2), encoded by CP017183_1_3029.
- dATP + D-Mannose -> H+ + D-mannose-6-phosphate + dADP in the cytosol. dATP:D-mannose 6-phosphotransferase (EC 2.7.1.1, 2.7.1.2), encoded by CP017183_1_3029.
- ATP + GLUM -> H+ + ADP + D-Glucosamine phosphate in the cytosol. ATP:D-glucosamine 6-phosphotransferase (EC 2.7.1.1, 2.7.1.2), encoded by CP017183_1_3029.
- ITP + GLUM -> H+ + IDP + D-Glucosamine phosphate in the cytosol. ITP:D-glucosamine 6-phosphotransferase (EC 2.7.1.1, 2.7.1.2), encoded by CP017183_1_3029.
- dATP + GLUM -> H+ + D-Glucosamine phosphate + dADP in the cytosol. dATP:D-glucosamine 6-phosphotransferase (EC 2.7.1.1, 2.7.1.2), encoded by CP017183_1_3029.
- ATP + D-Hexose -> ADP + D-Hexose 6-phosphate in the cytosol. ATP:D-hexose 6-phosphotransferase (EC 2.7.1.1, 2.7.1.2), encoded by CP017183_1_3029.
- ITP + D-Hexose -> IDP + D-Hexose 6-phosphate in the cytosol. ITP:D-hexose 6-phosphotransferase (EC 2.7.1.1, 2.7.1.2), encoded by CP017183_1_3029.
- dATP + D-Hexose -> dADP + D-Hexose 6-phosphate in the cytosol. dATP:D-hexose 6-phosphotransferase (EC 2.7.1.1, 2.7.1.2), encoded by CP017183_1_3029.
- ATP + Sorbitol -> H+ + ADP + Sorbitol 6-phosphate in the cytosol. ATP:D-hexose 6-phosphotransferase (EC 2.7.1.1, 2.7.1.2), encoded by CP017183_1_3029.
- ITP + Sorbitol -> H+ + IDP + Sorbitol 6-phosphate in the cytosol. ITP:D-hexose 6-phosphotransferase (EC 2.7.1.1, 2.7.1.2), encoded by CP017183_1_3029.
- dATP + Sorbitol -> H+ + dADP + Sorbitol 6-phosphate in the cytosol. dATP:D-hexose 6-phosphotransferase (EC 2.7.1.1, 2.7.1.2), encoded by CP017183_1_3029.
- H2O + TRHL -> 2 ALPHA-D-GLUCOSE in the cytosol. R06103 (EC 3.2.1.28), encoded by CP017183_1_2524 or CP017183_1_4085.
- ITP + ALPHA-D-GLUCOSE -> H+ + IDP + 6-O-phosphonato-alpha-D-glucopyranose in the cytosol. ITP:D-glucose 6-phosphotransferase (EC 2.7.1.1, 2.7.1.2), encoded by CP017183_1_3029.
- dATP + ALPHA-D-GLUCOSE -> H+ + dADP + 6-O-phosphonato-alpha-D-glucopyranose in the cytosol. dATP:D-glucose 6-phosphotransferase (EC 2.7.1.1, 2.7.1.2), encoded by CP017183_1_3029.
- ATP + ALPHA-D-GLUCOSE -> H+ + ADP + 6-O-phosphonato-alpha-D-glucopyranose in the cytosol. ATP:alpha-D-glucose 6-phosphotransferase (EC 2.7.1.1, 2.7.1.2), encoded by CP017183_1_3029.
- ATP + D-Fructose -> H+ + ADP + 6-O-phosphonato-beta-D-fructofuranose in the cytosol. ATP:D-fructose 6-phosphotransferase (EC 2.7.1.1, 2.7.1.2), encoded by CP017183_1_2200 or CP017183_1_3029.
- D-Fructose + ITP -> H+ + IDP + 6-O-phosphonato-beta-D-fructofuranose in the cytosol. ITP:D-fructose 6-phosphotransferase (EC 2.7.1.1, 2.7.1.2), encoded by CP017183_1_3029.
- D-Fructose + dATP -> H+ + dADP + 6-O-phosphonato-beta-D-fructofuranose in the cytosol. dATP:D-fructose 6-phosphotransferase (EC 2.7.1.1, 2.7.1.2), encoded by CP017183_1_3029.
- ATP + ALPHA-D-MANNOSE -> H+ + ADP + D-mannose-6-phosphate in the cytosol. ATP:D-mannose 6-phosphotransferase (EC 2.7.1.1, 2.7.1.2), encoded by CP017183_1_3029.
- ATP + beta-D-Mannose -> H+ + ADP + D-mannose-6-phosphate in the cytosol. ATP:D-mannose 6-phosphotransferase (EC 2.7.1.1, 2.7.1.2), encoded by CP017183_1_3029.
- ITP + ALPHA-D-MANNOSE -> H+ + IDP + D-mannose-6-phosphate in the cytosol. ITP:D-mannose 6-phosphotransferase (EC 2.7.1.1, 2.7.1.2), encoded by CP017183_1_3029.
- ITP + beta-D-Mannose -> H+ + IDP + D-mannose-6-phosphate in the cytosol. ITP:D-mannose 6-phosphotransferase (EC 2.7.1.1, 2.7.1.2), encoded by CP017183_1_3029.
- dATP + ALPHA-D-MANNOSE -> H+ + D-mannose-6-phosphate + dADP in the cytosol. dATP:D-mannose 6-phosphotransferase (EC 2.7.1.1, 2.7.1.2), encoded by CP017183_1_3029.
- dATP + beta-D-Mannose -> H+ + D-mannose-6-phosphate + dADP in the cytosol. dATP:D-mannose 6-phosphotransferase (EC 2.7.1.1, 2.7.1.2), encoded by CP017183_1_3029.
- ATP + beta-D-Glucosamine -> H+ + ADP + D-Glucosamine phosphate in the cytosol. ATP:D-glucosamine 6-phosphotransferase (EC 2.7.1.1, 2.7.1.2), encoded by CP017183_1_3029.
- ITP + beta-D-Glucosamine -> H+ + IDP + D-Glucosamine phosphate in the cytosol. ITP:D-glucosamine 6-phosphotransferase (EC 2.7.1.1, 2.7.1.2), encoded by CP017183_1_3029.
- dATP + beta-D-Glucosamine -> H+ + D-Glucosamine phosphate + dADP in the cytosol. dATP:D-glucosamine 6-phosphotransferase (EC 2.7.1.1, 2.7.1.2), encoded by CP017183_1_3029.
- ATP + FRUCTOSE -> H+ + ADP + 6-O-phosphonato-beta-D-fructofuranose in the cytosol. ATP:D-fructose 6-phosphotransferase (EC 2.7.1.1, 2.7.1.2), encoded by CP017183_1_2200 or CP017183_1_3029.
- H2O + TRHL -> 2 beta-D-Glucose in the cytosol. Trehalase (EC 3.2.1.28), encoded by CP017183_1_2524 or CP017183_1_4085.
- beta-D-Glucose + ATP -> H+ + ADP + beta-D-Glucose 6-phosphate in the cytosol. ATP:beta-D-glucose 6-phosphotransferase (EC 2.7.1.1, 2.7.1.2), encoded by CP017183_1_3029.
- beta-D-Glucose + ITP -> H+ + IDP + beta-D-Glucose 6-phosphate in the cytosol. ITP:D-glucose 6-phosphotransferase (EC 2.7.1.1, 2.7.1.2), encoded by CP017183_1_3029.
- beta-D-Glucose + dATP -> H+ + dADP + beta-D-Glucose 6-phosphate in the cytosol. dATP:D-glucose 6-phosphotransferase (EC 2.7.1.1, 2.7.1.2), encoded by CP017183_1_3029.

Genes: CP017183_1_2524, CP017183_1_4085, CP017183_1_3029, CP017183_1_2200

Subsystem: trehalose degradation II (cytosolic)